Pathway: Nucleotide metabolism - Microcoleus vaginatus
KEGG pathway mvag01232
Organism: Microcoleus vaginatus (Prokaryotes > Bacteria > Cyanobacteriota > Microcoleus)
Genes are placed on KEGG's reference pathway by orthology. The organism may not use every step.
Class: Pathway map

## Guanine ribonucleotide biosynthesis, IMP => GDP,GTP (module M00050, complete in this genome)
1. IMP => Xanthosine 5'-phosphate. IMP + NAD+ + H2O <=> Xanthosine 5'-phosphate + NADH + H+ (R01130, EC 1.1.1.205). Catalysed by IMP dehydrogenase: D0A34_14535.
2. Xanthosine 5'-phosphate => GMP. ATP + Xanthosine 5'-phosphate + Ammonia <=> AMP + Diphosphate + GMP (R01230, EC 6.3.5.2). Catalysed by GMP synthase (glutamine-hydrolysing): D0A34_09720. Alternatively: ATP + Xanthosine 5'-phosphate + L-Glutamine + H2O <=> AMP + Diphosphate + GMP + L-Glutamate (R01231, EC 6.3.5.2). Catalysed by GMP synthase (glutamine-hydrolysing): D0A34_09720.
3. GMP <=> GDP. ATP + GMP <=> ADP + GDP (R00332, EC 2.7.4.8). Catalysed by guanylate kinase: D0A34_17115.
4. GDP <=> GTP. ATP + GDP <=> ADP + GTP (R00330, EC 2.7.4.6). Catalysed by nucleoside-diphosphate kinase: D0A34_07345.

## Pyrimidine ribonucleotide biosynthesis, UMP => UDP/UTP,CDP/CTP (module M00052, complete in this genome)
1. UMP <=> UDP. ATP + UMP <=> ADP + UDP (R00158, EC 2.7.4.22). Catalysed by uridylate kinase: D0A34_22955.
2. UDP <=> UTP. ATP + UDP <=> ADP + UTP (R00156, EC 2.7.4.6). Catalysed by nucleoside-diphosphate kinase: D0A34_07345.
3. UTP => CTP. ATP + UTP + Ammonia <=> ADP + Orthophosphate + CTP (R00571, EC 6.3.4.2). Catalysed by CTP synthase: D0A34_08175. Alternatively: ATP + UTP + L-Glutamine + H2O <=> ADP + Orthophosphate + CTP + L-Glutamate (R00573, EC 6.3.4.2). Catalysed by CTP synthase: D0A34_08175.
4. CTP <=> CDP. ATP + CDP <=> ADP + CTP (R00570, EC 2.7.4.6). Catalysed by nucleoside-diphosphate kinase: D0A34_07345.

## Adenine ribonucleotide biosynthesis, IMP => ADP,ATP (module M00049, complete in this genome)
1. IMP => N6-(1,2-Dicarboxyethyl)-AMP. GTP + IMP + L-Aspartate <=> GDP + Orthophosphate + N6-(1,2-Dicarboxyethyl)-AMP (R01135, EC 6.3.4.4). Catalysed by adenylosuccinate synthase: D0A34_01150.
2. N6-(1,2-Dicarboxyethyl)-AMP => AMP. N6-(1,2-Dicarboxyethyl)-AMP <=> Fumarate + AMP (R01083, EC 4.3.2.2). Catalysed by adenylosuccinate lyase: D0A34_15290.
3. AMP <=> ADP. ATP + AMP <=> 2 ADP (R00127, EC 2.7.4.3). Catalysed by adenylate kinase: D0A34_00315, D0A34_25990.
4. ADP <=> ATP. ATP + NDP <=> ADP + Nucleoside triphosphate (R00331, EC 2.7.4.6). Catalysed by nucleoside-diphosphate kinase: D0A34_07345.

## Deoxyribonucleotide biosynthesis, ADP/GDP/CDP/UDP => dATP/dGTP/dCTP/dUTP (module M00053, partly present)
1. ADP => dADP. Reaction R02017. No gene is listed for this step.
2. dADP <=> dATP. ATP + dADP <=> ADP + dATP (R01137, EC 2.7.4.6). Catalysed by nucleoside-diphosphate kinase: D0A34_07345.
3. New starting compound: GDP => dGDP. Reaction R02019. No gene is listed for this step.
4. dGDP <=> dGTP. ATP + dGDP <=> ADP + dGTP (R01857, EC 2.7.4.6). Catalysed by nucleoside-diphosphate kinase: D0A34_07345.
5. New starting compound: CDP => dCDP. Reaction R02024. No gene is listed for this step.
6. dCDP <=> dCTP. ATP + dCDP <=> ADP + dCTP (R02326, EC 2.7.4.6). Catalysed by nucleoside-diphosphate kinase: D0A34_07345.
7. New starting compound: UDP <=> dUDP. Reaction R02018. No gene is listed for this step.
8. dUDP <=> dUTP. ATP + dUDP <=> ADP + dUTP (R02331, EC 2.7.4.6). Catalysed by nucleoside-diphosphate kinase: D0A34_07345.

## Pyrimidine deoxyribonucleotide biosynthesis, UDP => dTTP (module M00938, partly present)
1. UDP <=> dUDP. Reaction R02018. No gene is listed for this step.
2. dUDP <=> dUTP. Reaction R02331 (D0A34_07345), as in step 8 of module M00053.
3. dUTP => dUMP. Reaction R02100. No gene is listed for this step.
4. dUMP => dTMP. dUMP + 5,10-Methylenetetrahydrofolate <=> Dihydrofolate + dTMP (R02101, EC 2.1.1.45). Catalysed by thymidylate synthase: D0A34_00190.
5. dTMP => dTDP. ATP + dTMP <=> ADP + dTDP (R02094, EC 2.7.4.9). Catalysed by dTMP kinase: D0A34_06450.
6. dTDP <=> dTTP. ATP + dTDP <=> ADP + dTTP (R02093, EC 2.7.4.6). Catalysed by nucleoside-diphosphate kinase: D0A34_07345.

## Adenine ribonucleotide degradation, AMP => Urate (module M00958, partly present)
1. AMP => IMP. Reaction R00181. No gene is listed for this step.
2. IMP => Inosine. IMP + H2O <=> Inosine + Orthophosphate (R01126, EC 3.1.3.5). Catalysed by 5'/3'-nucleotidase: surE (D0A34_05685), surE (D0A34_23510).
3. From the substrate of step 1: AMP => Adenosine. AMP + H2O <=> Adenosine + Orthophosphate (R00183, EC 3.1.3.5). Catalysed by 5'/3'-nucleotidase: surE.
4. Adenosine => Inosine. Adenosine + H2O <=> Inosine + Ammonia (R01560, EC 3.5.4.4). Catalysed by adenosine deaminase: D0A34_01145; purine-nucleoside/S-methyl-5'-thioadenosine phosphorylase / adenosine deaminase: pgeF (D0A34_18400).
5. Inosine <=> Hypoxanthine. Inosine + Orthophosphate <=> Hypoxanthine + alpha-D-Ribose 1-phosphate (R01863, EC 2.4.2.1). Catalysed by purine-nucleoside/S-methyl-5'-thioadenosine phosphorylase / adenosine deaminase: pgeF.
6. Hypoxanthine => Xanthine. Reaction R01768 or R01769. No gene is listed for this step.
7. Xanthine => Urate. Reaction R02103 or R02107. No gene is listed for this step.

## Guanine ribonucleotide degradation, GMP => Urate (module M00959, partly present)
1. GMP => Guanosine. GMP + H2O <=> Guanosine + Orthophosphate (R01227, EC 3.1.3.5). Catalysed by 5'/3'-nucleotidase: surE.
2. Guanosine <=> Guanine. Guanosine + Orthophosphate <=> Guanine + alpha-D-Ribose 1-phosphate (R02147, EC 2.4.2.1). Catalysed by purine-nucleoside/S-methyl-5'-thioadenosine phosphorylase / adenosine deaminase: pgeF.
3. Guanine => Xanthine. Reaction R01676. No gene is listed for this step.
4. Xanthine => Urate. Reaction R02103 or R02107. No gene is listed for this step.

## Further reactions
Adenine <=> AMP. AMP + Diphosphate <=> Adenine + 5-Phospho-alpha-D-ribose 1-diphosphate (R00190, EC 2.4.2.7). Catalysed by adenine phosphoribosyltransferase: D0A34_15700.
dGMP => Deoxyguanosine. dGMP + H2O <=> Deoxyguanosine + Orthophosphate (R01968, EC 3.1.3.5). Catalysed by 5'/3'-nucleotidase: surE.
dGMP <=> dGDP. ATP + dGMP <=> ADP + dGDP (R02090, EC 2.7.4.8). Catalysed by guanylate kinase: D0A34_17115.
Cytosine => Uracil. Cytosine + H2O <=> Uracil + Ammonia (R00974, EC 3.5.4.1). Catalysed by cytosine/creatinine deaminase: D0A34_17560, D0A34_24020.
Uracil => UMP. UMP + Diphosphate <=> Uracil + 5-Phospho-alpha-D-ribose 1-diphosphate (R00966, EC 2.4.2.9). Catalysed by uracil phosphoribosyltransferase: D0A34_00095, D0A34_23995; pyrimidine operon attenuation protein / uracil phosphoribosyltransferase: pyrR (D0A34_24045).
UMP => Uridine. UMP + H2O <=> Uridine + Orthophosphate (R00963, EC 3.1.3.5). Catalysed by 5'/3'-nucleotidase: surE.
CMP => Cytidine. CMP + H2O <=> Cytidine + Orthophosphate (R00511, EC 3.1.3.5). Catalysed by 5'/3'-nucleotidase: surE.
CMP <=> CDP. ATP + CMP <=> ADP + CDP (R00512, EC 2.7.4.25). Catalysed by pantoate ligase / CMP/dCMP kinase: D0A34_09325.
dCMP => dUMP. dCMP + H2O <=> dUMP + Ammonia (R01663, EC 3.5.4.12). Catalysed by dCMP deaminase: D0A34_00195.
dUMP => dUDP. ATP + dUMP <=> ADP + dUDP (R02098, EC 2.7.4.9). Catalysed by dTMP kinase: D0A34_06450.
dUMP => Deoxyuridine. dUMP + H2O <=> Deoxyuridine + Orthophosphate (R02102, EC 3.1.3.5). Catalysed by 5'/3'-nucleotidase: surE.
dCMP => Deoxycytidine. dCMP + H2O <=> Deoxycytidine + Orthophosphate (R01664, EC 3.1.3.5). Catalysed by 5'/3'-nucleotidase: surE.
dCMP <=> dCDP. ATP + dCMP <=> ADP + dCDP (R01665, EC 2.7.4.25). Catalysed by pantoate ligase / CMP/dCMP kinase: D0A34_09325.
dTMP => Thymidine. dTMP + H2O <=> Thymidine + Orthophosphate (R01569, EC 3.1.3.5). Catalysed by 5'/3'-nucleotidase: surE.
dTTP => dTMP. dTTP + H2O <=> dTMP + Diphosphate (R11323, EC 3.6.1.-). Catalysed by nucleoside triphosphate pyrophosphatase: D0A34_04290.
Adenosine <=> Adenine. Adenosine + Orthophosphate <=> Adenine + alpha-D-Ribose 1-phosphate (R01561, EC 2.4.2.1). Catalysed by purine-nucleoside/S-methyl-5'-thioadenosine phosphorylase / adenosine deaminase: pgeF.
Xanthosine 5'-phosphate => Xanthosine. Xanthosine 5'-phosphate + H2O <=> Xanthosine + Orthophosphate (R02719, EC 3.1.3.5). Catalysed by 5'/3'-nucleotidase: surE.
ATP => dATP. dATP + Thioredoxin disulfide + H2O <=> ATP + Thioredoxin (R02014, EC 1.17.4.2). Catalysed by ribonucleotide reductase, class II: nrdJ (D0A34_15735).
GTP => dGTP. dGTP + Thioredoxin disulfide + H2O <=> GTP + Thioredoxin (R02020, EC 1.17.4.2). Catalysed by ribonucleotide reductase, class II: nrdJ.
UTP => UMP. UTP + H2O <=> UMP + Diphosphate (R00662, EC 3.6.1.-). Catalysed by nucleoside triphosphate pyrophosphatase: D0A34_04290.
UTP => dUTP. dUTP + Thioredoxin disulfide + H2O <=> UTP + Thioredoxin (R02023, EC 1.17.4.2). Catalysed by ribonucleotide reductase, class II: nrdJ.
CTP => CMP. CTP + H2O <=> CMP + Diphosphate (R00515, EC 3.6.1.-). Catalysed by nucleoside triphosphate pyrophosphatase: D0A34_04290.
CTP => dCTP. dCTP + Thioredoxin disulfide + H2O <=> CTP + Thioredoxin (R02022, EC 1.17.4.2). Catalysed by ribonucleotide reductase, class II: nrdJ.
XTP => Xanthosine 5'-phosphate. XTP + H2O <=> Xanthosine 5'-phosphate + Diphosphate (R02720, EC 3.6.1.66). Catalysed by XTP/dITP diphosphohydrolase: rdgB (D0A34_07440).
dIDP <=> dITP. ATP + dIDP <=> ADP + dITP (R03530, EC 2.7.4.6). Catalysed by nucleoside-diphosphate kinase: D0A34_07345.
dITP => 2'-Deoxyinosine 5'-phosphate. dITP + H2O <=> 2'-Deoxyinosine 5'-phosphate + Diphosphate (R03531, EC 3.6.1.66). Catalysed by XTP/dITP diphosphohydrolase: rdgB.
2'-Deoxyinosine 5'-phosphate => Deoxyinosine. 2'-Deoxyinosine 5'-phosphate + H2O <=> Deoxyinosine + Orthophosphate (R12958, EC 3.1.3.5). Catalysed by 5'/3'-nucleotidase: surE.
IDP <=> ITP. ATP + IDP <=> ADP + ITP (R00722, EC 2.7.4.6). Catalysed by nucleoside-diphosphate kinase: D0A34_07345.
dAMP <=> dADP. ATP + dAMP <=> ADP + dADP (R01547, EC 2.7.4.3). Catalysed by adenylate kinase: D0A34_00315, D0A34_25990.
dAMP => Deoxyadenosine. dAMP + H2O <=> Deoxyadenosine + Orthophosphate (R02088, EC 3.1.3.5). Catalysed by 5'/3'-nucleotidase: surE.
Deoxyadenosine => Deoxyinosine. Deoxyadenosine + H2O <=> Deoxyinosine + Ammonia (R02556, EC 3.5.4.4). Catalysed by adenosine deaminase: D0A34_01145.

## Modules complete in this genome
Adenine ribonucleotide biosynthesis, IMP => ADP,ATP (M00049)
Guanine ribonucleotide biosynthesis, IMP => GDP,GTP (M00050)
Pyrimidine ribonucleotide biosynthesis, UMP => UDP/UTP,CDP/CTP (M00052)
